One subsystem of AGORA2 Escherichia coli MP021017 5, a genome-scale metabolic model of Escherichia coli MP021017 5, version 2.01: 5 reactions and 2 genes.

reaction | equation | compartment | EC | gene rule | PMID
GD1b synthase | CMP-N-acetyl-beta-neuraminate(2-) + ganglioside GM1 <-> CMP + GD1b + H+ | cytosol | - | ECMP0210175_RS01770 | -
GD2 synthase | N-Acetyl-D-galactosaminyl-1,4-beta-N-acetylneuraminyl-2,3-alpha-D- galactosyl-1,4-beta-D-glucosylceramide + CMP-N-acetyl-beta-neuraminate(2-) <-> CMP + GD2 + H+ | cytosol | - | ECMP0210175_RS01770 | -
GQ1 synthase | CMP-N-acetyl-beta-neuraminate(2-) + GT1a <-> CMP + GQ1 + H+ | cytosol | - | ECMP0210175_RS01770 | -
GT1b synthase | CMP-N-acetyl-beta-neuraminate(2-) + N-acetylneuraminosyl-D-galactosyl-N-acetyl-D-galactosaminyl-(N-acetylneuraminosyl)-D-galactosyl-D-glucosylceramide dianion <-> CMP + GT1b + H+ | cytosol | - | ECMP0210175_RS01770 | -
Sialidase, Cytosol (Neu2) | GT1b + H2O -> N-acetylneuraminate + GD1b | cytosol | - | WP_032286232.1 | -

Genes: ECMP0210175_RS01770, WP_032286232.1

Subsystem: O-glycan degradation